One subsystem of bin_141 (David-Lee86/min-com-choc), a genome-scale metabolic model of an organism or community that the file does not name: 3 reactions and 4 genes.

1. ATP:4-methyl-5-(2-hydroxyethyl)-thiazole 2-phosphotransferase
   ATP + 5-(2-hydroxyethyl)-4-methylthiazole -> H+ + ADP + 4-methyl-5-(2-phosphooxyethyl)thiazole  (cytosol)

2. 2-Methyl-4-amino-5-hydroxymethylpyrimidine-diphosphate:4-methyl-5-
   4-methyl-5-(2-phosphooxyethyl)thiazole + 4-amino-2-methyl-5-(diphosphooxymethyl)pyrimidine + H+ -> thiamine phosphate + diphosphate  (cytosol)
   Genes: (bin_141_contig5_611525_612130_+) or (bin_141_contig4_75526_75981_+)

3. ATP:thiamin-phosphate phosphotransferase
   thiamine phosphate + ATP -> thiamine diphosphate + ADP  (cytosol)
   Genes: (bin_141_contig5_759647_760072_-) or (bin_141_contig5_759084_759659_-)

Subsystem: thiamine salvage II